Lipopolysaccharide biosynthesis in Bacteroides coprocola M16, DSM 17136
Subsystem of AGORA 1.03 Bacteroides coprocola M16, DSM 17136, a genome-scale metabolic model of Bacteroides coprocola M16, DSM 17136. It holds 30 reactions and 10 genes.

- D-Arabinose 5-phosphate + H2O + Phosphoenolpyruvate ⇌ 3-Deoxy-D-manno-octulosonate 8-phosphate + phosphate in the cytosol. 3-deoxy-D-manno-octulosonic-acid 8-phosphate synthease, reversible, encoded by 470145.6.peg.1645.
- H2O + 3-Deoxy-D-manno-octulosonate 8-phosphate → 3-Deoxy-D-manno-2-octulosonate + phosphate in the cytosol. 3-deoxy-manno-octulosonate-8-phosphatase (EC 3.1.3.45), encoded by 470145.6.peg.708.
- CTP + 3-Deoxy-D-manno-2-octulosonate → CMP-3-deoxy-D-manno-octulosonate + Diphosphate in the cytosol. 3-deoxy-manno-octulosonate cytidylyltransferase (EC 2.7.7.38), encoded by 470145.6.peg.2536.
- CMP-3-deoxy-D-manno-octulosonate + KDO-lipid IV(A) ⇌ CMP + H+ + KDO(2)-lipid IV(A) in the cytosol. 3-deoxy-D-manno-octulosonic acid transferase, encoded by 470145.6.peg.1213.
- Dodecanoyl-ACP (n-C12:0ACP) + KDO(2)-lipid IV(A) → acyl carrier protein + KDO(2)-lipid IV(A) with laurate in the cytosol. Endotoxin Synthesis (lauroyl transferase) (EC 2.3.1.241), encoded by 470145.6.peg.590.
- KDO(2)-lipid IV(A) with laurate + Myristoyl-ACP (n-C14:0ACP) → acyl carrier protein + KDO(2)-lipid (A) in the cytosol. Endotoxin Synthesis (myristoyl transferase) (EC 2.3.1.243), no gene assigned.
- ADP-L-glycero-D-manno-heptose + KDO(2)-lipid (A) → ADP + H+ + heptosyl-kdo2-lipidA in the cytosol. heptosyltransferase I (LPS core synthesis) (EC 2.4), no gene assigned.
- ADP-L-glycero-D-manno-heptose + heptosyl-kdo2-lipidA → ADP + H+ + heptosyl-heptosyl-kdo2-lipidA in the cytosol. heptosyltransferase II (LPS core synthesis) (EC 2), no gene assigned.
- ATP + heptosyl-heptosyl-kdo2-lipidA → ADP + H+ + phospho-heptosyl-heptosyl-kdo2-lipidA in the cytosol. LPS heptose kinase I (LPS core synthesis), no gene assigned.
- ADP-L-glycero-D-manno-heptose + phospho-heptosyl-heptosyl-kdo2-lipidA → ADP + H+ + heptosyl-phospho-heptosyl-heptosyl-kdo2-lipidA in the cytosol. heptosyltransferase III (LPS core synthesis), no gene assigned.
- ATP + heptosyl-phospho-heptosyl-heptosyl-kdo2-lipidA → ADP + H+ + phospho-heptosyl-phospho-heptosyl-heptosyl-kdo2-lipidA in the cytosol. LPS heptose kinase II (LPS core synthesis), no gene assigned.
- CMP-3-deoxy-D-manno-octulosonate + phospho-heptosyl-phospho-heptosyl-heptosyl-kdo2-lipidA → CMP + H+ + kdo-phospho-heptosyl-phospho-heptosyl-heptosyl-kdo2-lipidA in the cytosol. 3-deoxy-D-manno-octulosonic acid transferase III (LPS core biosynthesis), no gene assigned.
- dTDP-L-rhamnose + kdo-phospho-heptosyl-phospho-heptosyl-heptosyl-kdo2-lipidA → dTDP + H+ + inner core oligosaccharide lipid A (E coli) in the cytosol. rhamnosyltransferase I (LPS core biosynthesis), no gene assigned.
- inner core oligosaccharide lipid A (E coli) + UDPglucose → glucosyl-inner core oligosaccharide lipid A + H+ + UDP in the cytosol. glucosyltransferase I (LPS core synthesis), no gene assigned.
- glucosyl-inner core oligosaccharide lipid A + UDPglucose → galactosyl-glucosyl-inner core oligosaccharide lipid A + H+ + UDP in the cytosol. galactosyltransferase I (LPS core synthesis), no gene assigned.
- galactosyl-glucosyl-inner core oligosaccharide lipid A + UDPglucose → glucosyl-galactosyl-glucosyl-inner core oligosaccharide lipid A + H+ + UDP in the cytosol. glucosyltransferase II (LPS core synthesis), no gene assigned.
- glucosyl-galactosyl-glucosyl-inner core oligosaccharide lipid A + UDPglucose → glucosyl-glucosyl-galactosyl-glucosyl-inner core oligosaccharide lipid A + H+ + UDP in the cytosol. glucosyltransferase III (LPS core synthesis), no gene assigned.
- ADP-L-glycero-D-manno-heptose + glucosyl-glucosyl-galactosyl-glucosyl-inner core oligosaccharide lipid A → ADP + core oligosaccharide lipid A + H+ in the cytosol. heptosyltransferase IV (LPS core synthesis) (EC 2.4.1.56), no gene assigned.
- CMP-3-deoxy-D-manno-octulosonate + 2,3,23-Tetrakis(beta-hydroxymyristoyl)-D-glucosaminyl-1,6-beta-D-glucosamine 1,4-bisphosphate → CMP + H+ + KDO-lipid IV(A) in the cytosol. 3-deoxy-D-manno-octulosonic acid transferase (EC 2.4.99.12), encoded by 470145.6.peg.1213.
- Sedoheptulose 7-phosphate ⇌ D-Glycero-D-manno-heptose 7-phosphate in the cytosol. sedoheptulose 7-phosphate isomerase (reversible), no gene assigned.
- ATP + D-Glycero-D-manno-heptose 7-phosphate → ADP + D-Glycero-D-manno-heptose 1,7-bisphosphate + H+ in the cytosol. D-glycero-D-manno-heptose 7-phosphate kinase, no gene assigned.
- D-Glycero-D-manno-heptose 1,7-bisphosphate + H2O → D-Glycero-D-manno-heptose 1-phosphate + phosphate in the cytosol. D-glycero-D-manno-heptose 1,7-bisphosphate phosphatase, no gene assigned.
- ATP + D-Glycero-D-manno-heptose 1-phosphate + H+ → ADP-D-glycero-D-manno-heptose + Diphosphate in the cytosol. D-glycero-D-manno-hepose 1-phosphate adenyltransferase (EC 2.7.7.70), no gene assigned.
- ADP-D-glycero-D-manno-heptose → ADP-L-glycero-D-manno-heptose in the cytosol. ADP-D-glycero-D-manno-heptose epimerase (EC 5.1.3.20), no gene assigned.
- dTDP-4-dehydro-6-deoxy-L-mannose(2-) + H+ + NADPH ⇌ dTDP-L-rhamnose + NADP+ in the cytosol. dTDP-4-dehydrorhamnose reductase, reversible, encoded by 470145.6.peg.2124.
- H2O + UDP-3-O-(3-hydroxytetradecanoyl)-N-acetylglucosamine → acetate + UDP-3-O-(3-hydroxytetradecanoyl)-D-glucosamine in the cytosol. UDP-3-O-acetylglucosamine deacetylase (EC 3.5.1.108), no gene assigned.
- (R)-3-Hydroxytetradecanoyl-[acyl-carrier protein] + UDP-3-O-(3-hydroxytetradecanoyl)-D-glucosamine → acyl carrier protein + H+ + UDP-2,3-bis(3-hydroxytetradecanoyl)glucosamine in the cytosol. UDP-3-O-(3-hydroxymyristoyl)glucosamine acyltransferase (EC 2.3.1.191), encoded by 470145.6.peg.73.
- 2,3-Bis(3-hydroxytetradecanoyl)-beta-D-glucosaminyl 1-phosphate + UDP-2,3-bis(3-hydroxytetradecanoyl)glucosamine → H+ + Lipid A Disaccharide + UDP in the cytosol. Lipid A disaccaride synthase (EC 2.4.1.182), encoded by 470145.6.peg.3506.
- ATP + Lipid A Disaccharide → ADP + H+ + 2,3,23-Tetrakis(beta-hydroxymyristoyl)-D-glucosaminyl-1,6-beta-D-glucosamine 1,4-bisphosphate in the cytosol. Tetraacyldisaccharide 4kinase (EC 2.7.1.130), encoded by 470145.6.peg.1663.
- H2O + UDP-2,3-bis(3-hydroxytetradecanoyl)glucosamine → 2 H+ + 2,3-Bis(3-hydroxytetradecanoyl)-beta-D-glucosaminyl 1-phosphate + UMP in the cytosol. UDP-sugar hydrolase (EC 3.6.1.54), encoded by 470145.6.peg.3299.